Reactions with no subsystem in Clostridium sp M62/1
Subsystem of AGORA 1.03 Clostridium sp M62/1, a genome-scale metabolic model of Clostridium sp M62/1. It holds 2 reactions and 9 genes.

reaction | equation | compartment | EC | gene rule | PMID
ATPS4: ATP synthase (four protons for one ATP) | ADP [cytosol] + 4 proton [extracellular space] + hydrogenphosphate [cytosol] => ATP [cytosol] + Water [cytosol] + 3 proton [cytosol] | several | - | (411486.3.peg.1008 and 411486.3.peg.1009 and 411486.3.peg.1010 and 411486.3.peg.1011 and 411486.3.peg.1012 and 411486.3.peg.1013 and 411486.3.peg.1014 and 411486.3.peg.1015) or (411486.3.peg.1008 and 411486.3.peg.1009 and 411486.3.peg.1010 and 411486.3.peg.1011 and 411486.3.peg.1013 and 411486.3.peg.1014 and 411486.3.peg.1015 and 411486.3.peg.2448) | -
biomass524 | 0.020024 acyl carrier protein + 0.016391 Peptidoglycan polymer (n subunits) + 0.31096 L-alanine + 0.020024 S-Adenosyl-L-methionine + 0.22477 L-argininium(1+) + 0.17239 L-asparagine + 0.17239 L-aspartate(1-) + 40.0531 ATP + 0.020024 calcium(2+) + 0.020024 Chloride + 0.020024 Coenzyme A + 0.020024 Co2+ + 0.040362 CTP + 0.020024 Cu2+ + 0.066193 L-cysteine + 0.0098522 dATP + 0.0098522 dCTP + 0.0098522 dGTP + DNA replication + 0.0098522 dTTP + 0.020024 Flavin adenine dinucleotide oxidized + 0.020024 Fe2+ + 0.020024 Fe3+ + 0.30335 L-glutamine + 0.30335 L-glutamate(1-) + 0.47573 Glycine + 0.065512 GTP + 35.2379 Water + 0.095242 L-histidine + 0.3143 L-isoleucine + 0.020024 potassium + 0.40383 L-leucine + 0.37621 L-lysinium(1+) + 0.13191 L-methionine + 0.020024 magnesium + 0.020024 Mn2+ + 0.020024 Nicotinamide adenine dinucleotide + 0.020024 Nicotinamide adenine dinucleotide phosphate + 0.20477 L-phenylalanine + 0.18715 L-proline + Protein biosynthesis + 0.020024 Pyridoxal 5-phosphate + 0.020024 Riboflavin + RNA transcription + 0.25191 L-serine + 0.020024 sulfate + 0.016391 minor teichoic acid (acetylgalactosamine glucose phosphate, n=30) + 0.21715 L-threonine + 0.063336 L-tryptophan + 0.12905 L-tyrosine + 0.016391 Undecaprenyl diphosphate + 0.043607 UTP + 0.35763 L-valine + 0.020024 Zinc => 0.016391 Peptidoglycan polymer (n-1 subunits) + 40 ADP + 0.020024 apoprotein + Produced biomass + 40 proton + 39.98 hydrogenphosphate + 0.16341 Diphosphate | cytosol | - | - | -

Genes: 411486.3.peg.1008, 411486.3.peg.1009, 411486.3.peg.1010, 411486.3.peg.1011, 411486.3.peg.1012, 411486.3.peg.1013, 411486.3.peg.1014, 411486.3.peg.1015, 411486.3.peg.2448